One subsystem of output_orthofinder_from_HS (PaulineGHG/aucomana), a genome-scale metabolic model of an organism or community that the file does not name: 5 reactions and 12 genes.

reaction | equation | compartment | EC | gene rule | PMID
propionate kinase | ATP + acetate ⇌ ADP + acetyl phosphate | cytosol | - | (EC042_2537) or (EC042_3407) | -
guanine deaminase | H+ + H2O + guanine → ammonium + xanthine | cytosol | - | EC042_3095 | -
methylenetetrahydrofolate dehydrogenase/methenyltetrahydrofolate cyclohydrolase | a 5,10-methenyltetrahydrofolate + H2O ⇌ an N10-formyltetrahydrofolate + H+ | cytosol | - | EC042_0572 | -
formyltetrahydrofolate deformylase | an N10-formyltetrahydrofolate + H2O → a tetrahydrofolate + formate + H+ | cytosol | - | EC042_1288 | -
formate dehydrogenase-O | formate + NAD+ ⇌ CO2 + NADH | cytosol | - | (EC042_4450) or (EC042_1607) or (EC042_4266) or (EC042_4268) or (EC042_1608) or (EC042_4267) or (EC042_1604) | -

Genes: EC042_4450, EC042_1607, EC042_4266, EC042_4268, EC042_1608, EC042_4267, EC042_1604, EC042_2537, EC042_3407, EC042_1288, EC042_3095, EC042_0572

Subsystem: purine nucleobases degradation I (anaerobic)